One subsystem of KBase model GCF_000175215.2, a genome-scale metabolic model of Asticcacaulis excentricus CB 48: 4 reactions and 4 genes.
The model file names no subsystems; reactions are grouped by the subsystem or pathway that their identifiers have in BiGG, VMH, KEGG or MetaCyc, so a group may be only a fragment of its pathway.

- D-Galactonate => H2O + 2-Dehydro-3-deoxy-D-galactonate in the cytosol. D-Galactonate hydro-lyase (EC 4.2.1.6), encoded by ASTEX_RS18250. KEGG R03033.
- ATP + 2-Dehydro-3-deoxy-D-galactonate <=> ADP + H+ + 2-Dehydro-3-deoxy-D-galactonate 6-phosphate in the cytosol. ATP:2-dehydro-3-deoxy-galactonokinase (EC 2.7.1.178, 2.7.1.58), encoded by ASTEX_RS05330. KEGG R03387.
- 2-Dehydro-3-deoxy-D-galactonate 6-phosphate <=> Pyruvate + Glyceraldehyde3-phosphate in the cytosol. 2-dehydro-3-deoxy-D-galactonate-6-phosphate D-glyceraldehyde-3-phosphate-lyase (pyruvate-forming) (EC 4.1.2.21, 4.1.2.55), encoded by ASTEX_RS05325. KEGG R01064.
- UDP-glucose <=> UDP-galactose in the cytosol. UDPglucose 4-epimerase (EC 5.1.3.2), encoded by ASTEX_RS11395. KEGG R00291.

Genes: ASTEX_RS18250, ASTEX_RS11395, ASTEX_RS05330, ASTEX_RS05325

Subsystem: Galactose metabolism